filtered-Reactions.tbl (DriesClose/Validation-PaRMMoSaHN): pyruvate decarboxylation to acetyl CoA
Organism: an organism or community that the file does not name
8 reactions and 3 genes.

1. pyruvate:thiamin diphosphate acetaldehydetransferase (decarboxylating) (rxn00011_c0), EC 2.2.1.6, 4.1.3.18
   Pyruvate + H+ + TPP → CO2 + 2-Hydroxyethyl-ThPP  (cytosol)
   Genes: OCPOBL_03995 or OCPOBL_27655

2. pyruvate:NAD+ 2-oxidoreductase (CoA-acetylating) (rxn00154_c0), EC 1.8.1.4, 1.6.4.3
   Pyruvate + NAD + CoA → CO2 + NADH + Acetyl-CoA  (cytosol)
   Genes: OCPOBL_27255

3. glycine synthase (rxn00908_c0), EC 1.8.1.4, 1.6.4.3
   NAD + Glycine + Tetrahydrofolate → CO2 + NH3 + NADH + 5-10-Methylenetetrahydrofolate  (cytosol)
   Genes: OCPOBL_27255

4. Dihydrolipoamide:NAD+ oxidoreductase (rxn01241_c0), EC 1.8.1.4, 1.6.4.3
   NAD + Dihydrolipoamide ⇌ H+ + NADH + Lipoamide  (cytosol)
   Genes: OCPOBL_27255

5. 2-oxoadipate dehydrogenase complex (rxn01418_c0), EC 1.8.1.4, 1.6.4.3
   H+ + NAD + CoA + 2-Oxoadipate → CO2 + NADH + Glutaryl-CoA  (cytosol)
   Genes: OCPOBL_27255

6. dihydrolipoylprotein:NAD+ oxidoreductase (rxn06493_c0), EC 1.8.1.4, 1.6.4.3
   NAD + Dihydrolipolprotein ⇌ H+ + NADH + Lipoylprotein  (cytosol)
   Genes: OCPOBL_27255

7. 2-Oxoglutarate dehydrogenase complex (rxn08094_c0), EC 1.8.1.4, 1.6.4.3
   NAD + 2-Oxoglutarate + CoA → CO2 + NADH + Succinyl-CoA  (cytosol)
   Genes: OCPOBL_27255

8. enzyme N6-(dihydrolipoyl)lysine:NAD+ oxidoreductase (rxn15694_c0), EC 1.8.1.4, 1.6.4.3
   NAD + Dihydrolipoamide-E ⇌ H+ + NADH + Enzyme N6-(lipoyl)lysine  (cytosol)
   Genes: OCPOBL_27255

Genes: OCPOBL_03995, OCPOBL_27655, OCPOBL_27255